Pancreatic triacylglycerol lipase (gene PNLIP, UniProt P16233, HMDBP00221, locus 10q26.1); also called PL, Pancreatic lipase, PTL (part 12 of 28)

Organism: Homo sapiens

Associated metabolites
TG(14:1(9Z)/24:1(15Z)/20:1(11Z)); TG(14:1(9Z)/24:1(15Z)/20:3(5Z,8Z,11Z)); TG(14:1(9Z)/24:1(15Z)/22:1(13Z)); TG(14:1(9Z)/24:1(15Z)/24:1(15Z)); TG(14:1(9Z)/24:1(15Z)/18:2(9Z,12Z)); TG(14:1(9Z)/24:1(15Z)/18:3(6Z,9Z,12Z)); TG(14:1(9Z)/24:1(15Z)/20:2n6); TG(14:1(9Z)/24:1(15Z)/20:3n6); TG(14:1(9Z)/24:1(15Z)/20:4(5Z,8Z,11Z,14Z)); TG(14:1(9Z)/24:1(15Z)/22:2(13Z,16Z)); TG(14:1(9Z)/24:1(15Z)/22:4(7Z,10Z,13Z,16Z)); TG(14:1(9Z)/24:1(15Z)/22:5(4Z,7Z,10Z,13Z,16Z)); TG(14:1(9Z)/24:1(15Z)/18:3(9Z,12Z,15Z)); TG(14:1(9Z)/24:1(15Z)/18:4(6Z,9Z,12Z,15Z)); TG(14:1(9Z)/24:1(15Z)/20:4(8Z,11Z,14Z,17Z)); TG(14:1(9Z)/24:1(15Z)/20:5(5Z,8Z,11Z,14Z,17Z)); TG(14:1(9Z)/24:1(15Z)/22:5(7Z,10Z,13Z,16Z,19Z)); TG(14:1(9Z)/24:1(15Z)/22:6(4Z,7Z,10Z,13Z,16Z,19Z)); TG(14:1(9Z)/24:1(15Z)/O-18:0); TG(14:1(9Z)/18:2(9Z,12Z)/14:1(9Z)); TG(14:1(9Z)/18:2(9Z,12Z)/16:1(9Z)); TG(14:1(9Z)/18:2(9Z,12Z)/18:1(11Z)); TG(14:1(9Z)/18:2(9Z,12Z)/18:1(9Z)); TG(14:1(9Z)/18:2(9Z,12Z)/20:1(11Z)); TG(14:1(9Z)/18:2(9Z,12Z)/20:3(5Z,8Z,11Z)); TG(14:1(9Z)/18:2(9Z,12Z)/22:1(13Z)); TG(14:1(9Z)/18:2(9Z,12Z)/24:1(15Z)); TG(14:1(9Z)/18:2(9Z,12Z)/18:2(9Z,12Z)); TG(14:1(9Z)/18:2(9Z,12Z)/18:3(6Z,9Z,12Z)); TG(14:1(9Z)/18:2(9Z,12Z)/20:2n6); TG(14:1(9Z)/18:2(9Z,12Z)/20:3n6); TG(14:1(9Z)/18:2(9Z,12Z)/20:4(5Z,8Z,11Z,14Z)); TG(14:1(9Z)/18:2(9Z,12Z)/22:2(13Z,16Z)); TG(14:1(9Z)/18:2(9Z,12Z)/22:4(7Z,10Z,13Z,16Z)); TG(14:1(9Z)/18:2(9Z,12Z)/22:5(4Z,7Z,10Z,13Z,16Z)); TG(14:1(9Z)/18:2(9Z,12Z)/18:3(9Z,12Z,15Z)); TG(14:1(9Z)/18:2(9Z,12Z)/18:4(6Z,9Z,12Z,15Z)); TG(14:1(9Z)/18:2(9Z,12Z)/20:4(8Z,11Z,14Z,17Z)); TG(14:1(9Z)/18:2(9Z,12Z)/20:5(5Z,8Z,11Z,14Z,17Z)); TG(14:1(9Z)/18:2(9Z,12Z)/22:5(7Z,10Z,13Z,16Z,19Z)); TG(14:1(9Z)/18:2(9Z,12Z)/22:6(4Z,7Z,10Z,13Z,16Z,19Z)); TG(14:1(9Z)/18:2(9Z,12Z)/O-18:0); TG(14:1(9Z)/18:3(6Z,9Z,12Z)/14:1(9Z)); TG(14:1(9Z)/18:3(6Z,9Z,12Z)/16:1(9Z)); TG(14:1(9Z)/18:3(6Z,9Z,12Z)/18:1(11Z)); TG(14:1(9Z)/18:3(6Z,9Z,12Z)/18:1(9Z)); TG(14:1(9Z)/18:3(6Z,9Z,12Z)/20:1(11Z)); TG(14:1(9Z)/18:3(6Z,9Z,12Z)/20:3(5Z,8Z,11Z)); TG(14:1(9Z)/18:3(6Z,9Z,12Z)/22:1(13Z)); TG(14:1(9Z)/18:3(6Z,9Z,12Z)/24:1(15Z)); TG(14:1(9Z)/18:3(6Z,9Z,12Z)/18:2(9Z,12Z)); TG(14:1(9Z)/18:3(6Z,9Z,12Z)/18:3(6Z,9Z,12Z)); TG(14:1(9Z)/18:3(6Z,9Z,12Z)/20:2n6); TG(14:1(9Z)/18:3(6Z,9Z,12Z)/20:3n6); TG(14:1(9Z)/18:3(6Z,9Z,12Z)/20:4(5Z,8Z,11Z,14Z)); TG(14:1(9Z)/18:3(6Z,9Z,12Z)/22:2(13Z,16Z)); TG(14:1(9Z)/18:3(6Z,9Z,12Z)/22:4(7Z,10Z,13Z,16Z)); TG(14:1(9Z)/18:3(6Z,9Z,12Z)/22:5(4Z,7Z,10Z,13Z,16Z)); TG(14:1(9Z)/18:3(6Z,9Z,12Z)/18:3(9Z,12Z,15Z)); TG(14:1(9Z)/18:3(6Z,9Z,12Z)/18:4(6Z,9Z,12Z,15Z)); TG(14:1(9Z)/18:3(6Z,9Z,12Z)/20:4(8Z,11Z,14Z,17Z)); TG(14:1(9Z)/18:3(6Z,9Z,12Z)/20:5(5Z,8Z,11Z,14Z,17Z)); TG(14:1(9Z)/18:3(6Z,9Z,12Z)/22:5(7Z,10Z,13Z,16Z,19Z)); TG(14:1(9Z)/18:3(6Z,9Z,12Z)/22:6(4Z,7Z,10Z,13Z,16Z,19Z)); TG(14:1(9Z)/18:3(6Z,9Z,12Z)/O-18:0); TG(14:1(9Z)/20:2n6/14:1(9Z)); TG(14:1(9Z)/20:2n6/16:1(9Z)); TG(14:1(9Z)/20:2n6/18:1(11Z)); TG(14:1(9Z)/20:2n6/18:1(9Z)); TG(14:1(9Z)/20:2n6/20:1(11Z)); TG(14:1(9Z)/20:2n6/20:3(5Z,8Z,11Z)); TG(14:1(9Z)/20:2n6/22:1(13Z)); TG(14:1(9Z)/20:2n6/24:1(15Z)); TG(14:1(9Z)/20:2n6/18:2(9Z,12Z)); TG(14:1(9Z)/20:2n6/18:3(6Z,9Z,12Z)); TG(14:1(9Z)/20:2n6/20:2n6); TG(14:1(9Z)/20:2n6/20:3n6); TG(14:1(9Z)/20:2n6/20:4(5Z,8Z,11Z,14Z)); TG(14:1(9Z)/20:2n6/22:2(13Z,16Z)); TG(14:1(9Z)/20:2n6/22:4(7Z,10Z,13Z,16Z)); TG(14:1(9Z)/20:2n6/22:5(4Z,7Z,10Z,13Z,16Z)); TG(14:1(9Z)/20:2n6/18:3(9Z,12Z,15Z)); TG(14:1(9Z)/20:2n6/18:4(6Z,9Z,12Z,15Z)); TG(14:1(9Z)/20:2n6/20:4(8Z,11Z,14Z,17Z)); TG(14:1(9Z)/20:2n6/20:5(5Z,8Z,11Z,14Z,17Z)); TG(14:1(9Z)/20:2n6/22:5(7Z,10Z,13Z,16Z,19Z)); TG(14:1(9Z)/20:2n6/22:6(4Z,7Z,10Z,13Z,16Z,19Z)); TG(14:1(9Z)/20:2n6/O-18:0); TG(14:1(9Z)/20:3n6/14:1(9Z)); TG(14:1(9Z)/20:3n6/16:1(9Z)); TG(14:1(9Z)/20:3n6/18:1(11Z)); TG(14:1(9Z)/20:3n6/18:1(9Z)); TG(14:1(9Z)/20:3n6/20:1(11Z)); TG(14:1(9Z)/20:3n6/20:3(5Z,8Z,11Z)); TG(14:1(9Z)/20:3n6/22:1(13Z)); TG(14:1(9Z)/20:3n6/24:1(15Z)); TG(14:1(9Z)/20:3n6/18:2(9Z,12Z)); TG(14:1(9Z)/20:3n6/18:3(6Z,9Z,12Z)); TG(14:1(9Z)/20:3n6/20:2n6); TG(14:1(9Z)/20:3n6/20:3n6); TG(14:1(9Z)/20:3n6/20:4(5Z,8Z,11Z,14Z)); TG(14:1(9Z)/20:3n6/22:2(13Z,16Z)); TG(14:1(9Z)/20:3n6/22:4(7Z,10Z,13Z,16Z)); TG(14:1(9Z)/20:3n6/22:5(4Z,7Z,10Z,13Z,16Z)); TG(14:1(9Z)/20:3n6/18:3(9Z,12Z,15Z)); TG(14:1(9Z)/20:3n6/18:4(6Z,9Z,12Z,15Z)); TG(14:1(9Z)/20:3n6/20:4(8Z,11Z,14Z,17Z)); TG(14:1(9Z)/20:3n6/20:5(5Z,8Z,11Z,14Z,17Z)); TG(14:1(9Z)/20:3n6/22:5(7Z,10Z,13Z,16Z,19Z)); TG(14:1(9Z)/20:3n6/22:6(4Z,7Z,10Z,13Z,16Z,19Z)); TG(14:1(9Z)/20:3n6/O-18:0); TG(14:1(9Z)/20:4(5Z,8Z,11Z,14Z)/14:1(9Z)); TG(14:1(9Z)/20:4(5Z,8Z,11Z,14Z)/16:1(9Z)); TG(14:1(9Z)/20:4(5Z,8Z,11Z,14Z)/18:1(11Z)); TG(14:1(9Z)/20:4(5Z,8Z,11Z,14Z)/18:1(9Z)); TG(14:1(9Z)/20:4(5Z,8Z,11Z,14Z)/20:1(11Z)); TG(14:1(9Z)/20:4(5Z,8Z,11Z,14Z)/20:3(5Z,8Z,11Z)); TG(14:1(9Z)/20:4(5Z,8Z,11Z,14Z)/22:1(13Z)); TG(14:1(9Z)/20:4(5Z,8Z,11Z,14Z)/24:1(15Z)); TG(14:1(9Z)/20:4(5Z,8Z,11Z,14Z)/18:2(9Z,12Z)); TG(14:1(9Z)/20:4(5Z,8Z,11Z,14Z)/18:3(6Z,9Z,12Z)); TG(14:1(9Z)/20:4(5Z,8Z,11Z,14Z)/20:2n6); TG(14:1(9Z)/20:4(5Z,8Z,11Z,14Z)/20:3n6); TG(14:1(9Z)/20:4(5Z,8Z,11Z,14Z)/20:4(5Z,8Z,11Z,14Z)); TG(14:1(9Z)/20:4(5Z,8Z,11Z,14Z)/22:2(13Z,16Z)); TG(14:1(9Z)/20:4(5Z,8Z,11Z,14Z)/22:4(7Z,10Z,13Z,16Z)); TG(14:1(9Z)/20:4(5Z,8Z,11Z,14Z)/22:5(4Z,7Z,10Z,13Z,16Z)); TG(14:1(9Z)/20:4(5Z,8Z,11Z,14Z)/18:3(9Z,12Z,15Z)); TG(14:1(9Z)/20:4(5Z,8Z,11Z,14Z)/18:4(6Z,9Z,12Z,15Z)); TG(14:1(9Z)/20:4(5Z,8Z,11Z,14Z)/20:4(8Z,11Z,14Z,17Z)); TG(14:1(9Z)/20:4(5Z,8Z,11Z,14Z)/20:5(5Z,8Z,11Z,14Z,17Z)); TG(14:1(9Z)/20:4(5Z,8Z,11Z,14Z)/22:5(7Z,10Z,13Z,16Z,19Z)); TG(14:1(9Z)/20:4(5Z,8Z,11Z,14Z)/22:6(4Z,7Z,10Z,13Z,16Z,19Z)); TG(14:1(9Z)/20:4(5Z,8Z,11Z,14Z)/O-18:0); TG(14:1(9Z)/22:2(13Z,16Z)/14:1(9Z)); TG(14:1(9Z)/22:2(13Z,16Z)/16:1(9Z)); TG(14:1(9Z)/22:2(13Z,16Z)/18:1(11Z)); TG(14:1(9Z)/22:2(13Z,16Z)/18:1(9Z)); TG(14:1(9Z)/22:2(13Z,16Z)/20:1(11Z)); TG(14:1(9Z)/22:2(13Z,16Z)/20:3(5Z,8Z,11Z)); TG(14:1(9Z)/22:2(13Z,16Z)/22:1(13Z)); TG(14:1(9Z)/22:2(13Z,16Z)/24:1(15Z)); TG(14:1(9Z)/22:2(13Z,16Z)/18:2(9Z,12Z)); TG(14:1(9Z)/22:2(13Z,16Z)/18:3(6Z,9Z,12Z)); TG(14:1(9Z)/22:2(13Z,16Z)/20:2n6); TG(14:1(9Z)/22:2(13Z,16Z)/20:3n6); TG(14:1(9Z)/22:2(13Z,16Z)/20:4(5Z,8Z,11Z,14Z)); TG(14:1(9Z)/22:2(13Z,16Z)/22:2(13Z,16Z)); TG(14:1(9Z)/22:2(13Z,16Z)/22:4(7Z,10Z,13Z,16Z)); TG(14:1(9Z)/22:2(13Z,16Z)/22:5(4Z,7Z,10Z,13Z,16Z)); TG(14:1(9Z)/22:2(13Z,16Z)/18:3(9Z,12Z,15Z)); TG(14:1(9Z)/22:2(13Z,16Z)/18:4(6Z,9Z,12Z,15Z)); TG(14:1(9Z)/22:2(13Z,16Z)/20:4(8Z,11Z,14Z,17Z)); TG(14:1(9Z)/22:2(13Z,16Z)/20:5(5Z,8Z,11Z,14Z,17Z)); TG(14:1(9Z)/22:2(13Z,16Z)/22:5(7Z,10Z,13Z,16Z,19Z)); TG(14:1(9Z)/22:2(13Z,16Z)/22:6(4Z,7Z,10Z,13Z,16Z,19Z)); TG(14:1(9Z)/22:2(13Z,16Z)/O-18:0); TG(14:1(9Z)/22:4(7Z,10Z,13Z,16Z)/14:1(9Z)); TG(14:1(9Z)/22:4(7Z,10Z,13Z,16Z)/16:1(9Z)); TG(14:1(9Z)/22:4(7Z,10Z,13Z,16Z)/18:1(11Z)); TG(14:1(9Z)/22:4(7Z,10Z,13Z,16Z)/18:1(9Z)); TG(14:1(9Z)/22:4(7Z,10Z,13Z,16Z)/20:1(11Z)); TG(14:1(9Z)/22:4(7Z,10Z,13Z,16Z)/20:3(5Z,8Z,11Z)); TG(14:1(9Z)/22:4(7Z,10Z,13Z,16Z)/22:1(13Z)); TG(14:1(9Z)/22:4(7Z,10Z,13Z,16Z)/24:1(15Z)); TG(14:1(9Z)/22:4(7Z,10Z,13Z,16Z)/18:2(9Z,12Z)); TG(14:1(9Z)/22:4(7Z,10Z,13Z,16Z)/18:3(6Z,9Z,12Z)); TG(14:1(9Z)/22:4(7Z,10Z,13Z,16Z)/20:2n6); TG(14:1(9Z)/22:4(7Z,10Z,13Z,16Z)/20:3n6); TG(14:1(9Z)/22:4(7Z,10Z,13Z,16Z)/20:4(5Z,8Z,11Z,14Z)); TG(14:1(9Z)/22:4(7Z,10Z,13Z,16Z)/22:2(13Z,16Z)); TG(14:1(9Z)/22:4(7Z,10Z,13Z,16Z)/22:4(7Z,10Z,13Z,16Z)); TG(14:1(9Z)/22:4(7Z,10Z,13Z,16Z)/22:5(4Z,7Z,10Z,13Z,16Z)); TG(14:1(9Z)/22:4(7Z,10Z,13Z,16Z)/18:3(9Z,12Z,15Z)); TG(14:1(9Z)/22:4(7Z,10Z,13Z,16Z)/18:4(6Z,9Z,12Z,15Z)); TG(14:1(9Z)/22:4(7Z,10Z,13Z,16Z)/20:4(8Z,11Z,14Z,17Z)); TG(14:1(9Z)/22:4(7Z,10Z,13Z,16Z)/20:5(5Z,8Z,11Z,14Z,17Z)); TG(14:1(9Z)/22:4(7Z,10Z,13Z,16Z)/22:5(7Z,10Z,13Z,16Z,19Z)); TG(14:1(9Z)/22:4(7Z,10Z,13Z,16Z)/22:6(4Z,7Z,10Z,13Z,16Z,19Z)); TG(14:1(9Z)/22:4(7Z,10Z,13Z,16Z)/O-18:0); TG(14:1(9Z)/22:5(4Z,7Z,10Z,13Z,16Z)/14:1(9Z)); TG(14:1(9Z)/22:5(4Z,7Z,10Z,13Z,16Z)/16:1(9Z)); TG(14:1(9Z)/22:5(4Z,7Z,10Z,13Z,16Z)/18:1(11Z)); TG(14:1(9Z)/22:5(4Z,7Z,10Z,13Z,16Z)/18:1(9Z)); TG(14:1(9Z)/22:5(4Z,7Z,10Z,13Z,16Z)/20:1(11Z)); TG(14:1(9Z)/22:5(4Z,7Z,10Z,13Z,16Z)/20:3(5Z,8Z,11Z)); TG(14:1(9Z)/22:5(4Z,7Z,10Z,13Z,16Z)/22:1(13Z)); TG(14:1(9Z)/22:5(4Z,7Z,10Z,13Z,16Z)/24:1(15Z)); TG(14:1(9Z)/22:5(4Z,7Z,10Z,13Z,16Z)/18:2(9Z,12Z)); TG(14:1(9Z)/22:5(4Z,7Z,10Z,13Z,16Z)/18:3(6Z,9Z,12Z)); TG(14:1(9Z)/22:5(4Z,7Z,10Z,13Z,16Z)/20:2n6); TG(14:1(9Z)/22:5(4Z,7Z,10Z,13Z,16Z)/20:3n6); TG(14:1(9Z)/22:5(4Z,7Z,10Z,13Z,16Z)/20:4(5Z,8Z,11Z,14Z)); TG(14:1(9Z)/22:5(4Z,7Z,10Z,13Z,16Z)/22:2(13Z,16Z)); TG(14:1(9Z)/22:5(4Z,7Z,10Z,13Z,16Z)/22:4(7Z,10Z,13Z,16Z)); TG(14:1(9Z)/22:5(4Z,7Z,10Z,13Z,16Z)/22:5(4Z,7Z,10Z,13Z,16Z)); TG(14:1(9Z)/22:5(4Z,7Z,10Z,13Z,16Z)/18:3(9Z,12Z,15Z)); TG(14:1(9Z)/22:5(4Z,7Z,10Z,13Z,16Z)/18:4(6Z,9Z,12Z,15Z)); TG(14:1(9Z)/22:5(4Z,7Z,10Z,13Z,16Z)/20:4(8Z,11Z,14Z,17Z)); TG(14:1(9Z)/22:5(4Z,7Z,10Z,13Z,16Z)/20:5(5Z,8Z,11Z,14Z,17Z)); TG(14:1(9Z)/22:5(4Z,7Z,10Z,13Z,16Z)/22:5(7Z,10Z,13Z,16Z,19Z)); TG(14:1(9Z)/22:5(4Z,7Z,10Z,13Z,16Z)/22:6(4Z,7Z,10Z,13Z,16Z,19Z)); TG(14:1(9Z)/22:5(4Z,7Z,10Z,13Z,16Z)/O-18:0); TG(14:1(9Z)/18:3(9Z,12Z,15Z)/14:1(9Z)); TG(14:1(9Z)/18:3(9Z,12Z,15Z)/16:1(9Z)); TG(14:1(9Z)/18:3(9Z,12Z,15Z)/18:1(11Z)); TG(14:1(9Z)/18:3(9Z,12Z,15Z)/18:1(9Z)); TG(14:1(9Z)/18:3(9Z,12Z,15Z)/20:1(11Z)); TG(14:1(9Z)/18:3(9Z,12Z,15Z)/20:3(5Z,8Z,11Z)); TG(14:1(9Z)/18:3(9Z,12Z,15Z)/22:1(13Z)); TG(14:1(9Z)/18:3(9Z,12Z,15Z)/24:1(15Z)); TG(14:1(9Z)/18:3(9Z,12Z,15Z)/18:2(9Z,12Z)); TG(14:1(9Z)/18:3(9Z,12Z,15Z)/18:3(6Z,9Z,12Z)); TG(14:1(9Z)/18:3(9Z,12Z,15Z)/20:2n6); TG(14:1(9Z)/18:3(9Z,12Z,15Z)/20:3n6); TG(14:1(9Z)/18:3(9Z,12Z,15Z)/20:4(5Z,8Z,11Z,14Z)); TG(14:1(9Z)/18:3(9Z,12Z,15Z)/22:2(13Z,16Z)); TG(14:1(9Z)/18:3(9Z,12Z,15Z)/22:4(7Z,10Z,13Z,16Z)); TG(14:1(9Z)/18:3(9Z,12Z,15Z)/22:5(4Z,7Z,10Z,13Z,16Z)); TG(14:1(9Z)/18:3(9Z,12Z,15Z)/18:3(9Z,12Z,15Z)); TG(14:1(9Z)/18:3(9Z,12Z,15Z)/18:4(6Z,9Z,12Z,15Z)); TG(14:1(9Z)/18:3(9Z,12Z,15Z)/20:4(8Z,11Z,14Z,17Z)); TG(14:1(9Z)/18:3(9Z,12Z,15Z)/20:5(5Z,8Z,11Z,14Z,17Z)); TG(14:1(9Z)/18:3(9Z,12Z,15Z)/22:5(7Z,10Z,13Z,16Z,19Z)); TG(14:1(9Z)/18:3(9Z,12Z,15Z)/22:6(4Z,7Z,10Z,13Z,16Z,19Z)); TG(14:1(9Z)/18:3(9Z,12Z,15Z)/O-18:0); TG(14:1(9Z)/18:4(6Z,9Z,12Z,15Z)/14:1(9Z)); TG(14:1(9Z)/18:4(6Z,9Z,12Z,15Z)/16:1(9Z)); TG(14:1(9Z)/18:4(6Z,9Z,12Z,15Z)/18:1(11Z)); TG(14:1(9Z)/18:4(6Z,9Z,12Z,15Z)/18:1(9Z)); TG(14:1(9Z)/18:4(6Z,9Z,12Z,15Z)/20:1(11Z)); TG(14:1(9Z)/18:4(6Z,9Z,12Z,15Z)/20:3(5Z,8Z,11Z)); TG(14:1(9Z)/18:4(6Z,9Z,12Z,15Z)/22:1(13Z)); TG(14:1(9Z)/18:4(6Z,9Z,12Z,15Z)/24:1(15Z)); TG(14:1(9Z)/18:4(6Z,9Z,12Z,15Z)/18:2(9Z,12Z)); TG(14:1(9Z)/18:4(6Z,9Z,12Z,15Z)/18:3(6Z,9Z,12Z)); TG(14:1(9Z)/18:4(6Z,9Z,12Z,15Z)/20:2n6); TG(14:1(9Z)/18:4(6Z,9Z,12Z,15Z)/20:3n6); TG(14:1(9Z)/18:4(6Z,9Z,12Z,15Z)/20:4(5Z,8Z,11Z,14Z)); TG(14:1(9Z)/18:4(6Z,9Z,12Z,15Z)/22:2(13Z,16Z)); TG(14:1(9Z)/18:4(6Z,9Z,12Z,15Z)/22:4(7Z,10Z,13Z,16Z)); TG(14:1(9Z)/18:4(6Z,9Z,12Z,15Z)/22:5(4Z,7Z,10Z,13Z,16Z)); TG(14:1(9Z)/18:4(6Z,9Z,12Z,15Z)/18:3(9Z,12Z,15Z)); TG(14:1(9Z)/18:4(6Z,9Z,12Z,15Z)/18:4(6Z,9Z,12Z,15Z)); TG(14:1(9Z)/18:4(6Z,9Z,12Z,15Z)/20:4(8Z,11Z,14Z,17Z)); TG(14:1(9Z)/18:4(6Z,9Z,12Z,15Z)/20:5(5Z,8Z,11Z,14Z,17Z)); TG(14:1(9Z)/18:4(6Z,9Z,12Z,15Z)/22:5(7Z,10Z,13Z,16Z,19Z)); TG(14:1(9Z)/18:4(6Z,9Z,12Z,15Z)/22:6(4Z,7Z,10Z,13Z,16Z,19Z)); TG(14:1(9Z)/18:4(6Z,9Z,12Z,15Z)/O-18:0); TG(14:1(9Z)/20:4(8Z,11Z,14Z,17Z)/14:1(9Z)); TG(14:1(9Z)/20:4(8Z,11Z,14Z,17Z)/16:1(9Z)); TG(14:1(9Z)/20:4(8Z,11Z,14Z,17Z)/18:1(11Z)); TG(14:1(9Z)/20:4(8Z,11Z,14Z,17Z)/18:1(9Z)); TG(14:1(9Z)/20:4(8Z,11Z,14Z,17Z)/20:1(11Z)); TG(14:1(9Z)/20:4(8Z,11Z,14Z,17Z)/20:3(5Z,8Z,11Z)); TG(14:1(9Z)/20:4(8Z,11Z,14Z,17Z)/22:1(13Z)); TG(14:1(9Z)/20:4(8Z,11Z,14Z,17Z)/24:1(15Z)); TG(14:1(9Z)/20:4(8Z,11Z,14Z,17Z)/18:2(9Z,12Z)); TG(14:1(9Z)/20:4(8Z,11Z,14Z,17Z)/18:3(6Z,9Z,12Z)); TG(14:1(9Z)/20:4(8Z,11Z,14Z,17Z)/20:2n6); TG(14:1(9Z)/20:4(8Z,11Z,14Z,17Z)/20:3n6); TG(14:1(9Z)/20:4(8Z,11Z,14Z,17Z)/20:4(5Z,8Z,11Z,14Z)); TG(14:1(9Z)/20:4(8Z,11Z,14Z,17Z)/22:2(13Z,16Z)); TG(14:1(9Z)/20:4(8Z,11Z,14Z,17Z)/22:4(7Z,10Z,13Z,16Z)); TG(14:1(9Z)/20:4(8Z,11Z,14Z,17Z)/22:5(4Z,7Z,10Z,13Z,16Z)); TG(14:1(9Z)/20:4(8Z,11Z,14Z,17Z)/18:3(9Z,12Z,15Z)); TG(14:1(9Z)/20:4(8Z,11Z,14Z,17Z)/18:4(6Z,9Z,12Z,15Z)); TG(14:1(9Z)/20:4(8Z,11Z,14Z,17Z)/20:4(8Z,11Z,14Z,17Z)); TG(14:1(9Z)/20:4(8Z,11Z,14Z,17Z)/20:5(5Z,8Z,11Z,14Z,17Z)); TG(14:1(9Z)/20:4(8Z,11Z,14Z,17Z)/22:5(7Z,10Z,13Z,16Z,19Z)); TG(14:1(9Z)/20:4(8Z,11Z,14Z,17Z)/22:6(4Z,7Z,10Z,13Z,16Z,19Z)); TG(14:1(9Z)/20:4(8Z,11Z,14Z,17Z)/O-18:0); TG(14:1(9Z)/20:5(5Z,8Z,11Z,14Z,17Z)/14:1(9Z)); TG(14:1(9Z)/20:5(5Z,8Z,11Z,14Z,17Z)/16:1(9Z)); TG(14:1(9Z)/20:5(5Z,8Z,11Z,14Z,17Z)/18:1(11Z)); TG(14:1(9Z)/20:5(5Z,8Z,11Z,14Z,17Z)/18:1(9Z)); TG(14:1(9Z)/20:5(5Z,8Z,11Z,14Z,17Z)/20:1(11Z)); TG(14:1(9Z)/20:5(5Z,8Z,11Z,14Z,17Z)/20:3(5Z,8Z,11Z)); TG(14:1(9Z)/20:5(5Z,8Z,11Z,14Z,17Z)/22:1(13Z)); TG(14:1(9Z)/20:5(5Z,8Z,11Z,14Z,17Z)/24:1(15Z)); TG(14:1(9Z)/20:5(5Z,8Z,11Z,14Z,17Z)/18:2(9Z,12Z)); TG(14:1(9Z)/20:5(5Z,8Z,11Z,14Z,17Z)/18:3(6Z,9Z,12Z)); TG(14:1(9Z)/20:5(5Z,8Z,11Z,14Z,17Z)/20:2n6); TG(14:1(9Z)/20:5(5Z,8Z,11Z,14Z,17Z)/20:3n6); TG(14:1(9Z)/20:5(5Z,8Z,11Z,14Z,17Z)/20:4(5Z,8Z,11Z,14Z)); TG(14:1(9Z)/20:5(5Z,8Z,11Z,14Z,17Z)/22:2(13Z,16Z)); TG(14:1(9Z)/20:5(5Z,8Z,11Z,14Z,17Z)/22:4(7Z,10Z,13Z,16Z)); TG(14:1(9Z)/20:5(5Z,8Z,11Z,14Z,17Z)/22:5(4Z,7Z,10Z,13Z,16Z)); TG(14:1(9Z)/20:5(5Z,8Z,11Z,14Z,17Z)/18:3(9Z,12Z,15Z)); TG(14:1(9Z)/20:5(5Z,8Z,11Z,14Z,17Z)/18:4(6Z,9Z,12Z,15Z)); TG(14:1(9Z)/20:5(5Z,8Z,11Z,14Z,17Z)/20:4(8Z,11Z,14Z,17Z)); TG(14:1(9Z)/20:5(5Z,8Z,11Z,14Z,17Z)/20:5(5Z,8Z,11Z,14Z,17Z)); TG(14:1(9Z)/20:5(5Z,8Z,11Z,14Z,17Z)/22:5(7Z,10Z,13Z,16Z,19Z)); TG(14:1(9Z)/20:5(5Z,8Z,11Z,14Z,17Z)/22:6(4Z,7Z,10Z,13Z,16Z,19Z)); TG(14:1(9Z)/20:5(5Z,8Z,11Z,14Z,17Z)/O-18:0); TG(14:1(9Z)/22:5(7Z,10Z,13Z,16Z,19Z)/14:1(9Z)); TG(14:1(9Z)/22:5(7Z,10Z,13Z,16Z,19Z)/16:1(9Z)); TG(14:1(9Z)/22:5(7Z,10Z,13Z,16Z,19Z)/18:1(11Z)); TG(14:1(9Z)/22:5(7Z,10Z,13Z,16Z,19Z)/18:1(9Z)); TG(14:1(9Z)/22:5(7Z,10Z,13Z,16Z,19Z)/20:1(11Z)); TG(14:1(9Z)/22:5(7Z,10Z,13Z,16Z,19Z)/20:3(5Z,8Z,11Z)); TG(14:1(9Z)/22:5(7Z,10Z,13Z,16Z,19Z)/22:1(13Z)); TG(14:1(9Z)/22:5(7Z,10Z,13Z,16Z,19Z)/24:1(15Z)); TG(14:1(9Z)/22:5(7Z,10Z,13Z,16Z,19Z)/18:2(9Z,12Z)); TG(14:1(9Z)/22:5(7Z,10Z,13Z,16Z,19Z)/18:3(6Z,9Z,12Z)); TG(14:1(9Z)/22:5(7Z,10Z,13Z,16Z,19Z)/20:2n6); TG(14:1(9Z)/22:5(7Z,10Z,13Z,16Z,19Z)/20:3n6); TG(14:1(9Z)/22:5(7Z,10Z,13Z,16Z,19Z)/20:4(5Z,8Z,11Z,14Z)); TG(14:1(9Z)/22:5(7Z,10Z,13Z,16Z,19Z)/22:2(13Z,16Z)); TG(14:1(9Z)/22:5(7Z,10Z,13Z,16Z,19Z)/22:4(7Z,10Z,13Z,16Z)); TG(14:1(9Z)/22:5(7Z,10Z,13Z,16Z,19Z)/22:5(4Z,7Z,10Z,13Z,16Z)); TG(14:1(9Z)/22:5(7Z,10Z,13Z,16Z,19Z)/18:3(9Z,12Z,15Z)); TG(14:1(9Z)/22:5(7Z,10Z,13Z,16Z,19Z)/18:4(6Z,9Z,12Z,15Z)); TG(14:1(9Z)/22:5(7Z,10Z,13Z,16Z,19Z)/20:4(8Z,11Z,14Z,17Z)); TG(14:1(9Z)/22:5(7Z,10Z,13Z,16Z,19Z)/20:5(5Z,8Z,11Z,14Z,17Z)); TG(14:1(9Z)/22:5(7Z,10Z,13Z,16Z,19Z)/22:5(7Z,10Z,13Z,16Z,19Z)); TG(14:1(9Z)/22:5(7Z,10Z,13Z,16Z,19Z)/22:6(4Z,7Z,10Z,13Z,16Z,19Z)); TG(14:1(9Z)/22:5(7Z,10Z,13Z,16Z,19Z)/O-18:0); TG(14:1(9Z)/22:6(4Z,7Z,10Z,13Z,16Z,19Z)/14:1(9Z)); TG(14:1(9Z)/22:6(4Z,7Z,10Z,13Z,16Z,19Z)/16:1(9Z)); TG(14:1(9Z)/22:6(4Z,7Z,10Z,13Z,16Z,19Z)/18:1(11Z)); TG(14:1(9Z)/22:6(4Z,7Z,10Z,13Z,16Z,19Z)/18:1(9Z)); TG(14:1(9Z)/22:6(4Z,7Z,10Z,13Z,16Z,19Z)/20:1(11Z)); TG(14:1(9Z)/22:6(4Z,7Z,10Z,13Z,16Z,19Z)/20:3(5Z,8Z,11Z)); TG(14:1(9Z)/22:6(4Z,7Z,10Z,13Z,16Z,19Z)/22:1(13Z)); TG(14:1(9Z)/22:6(4Z,7Z,10Z,13Z,16Z,19Z)/24:1(15Z)); TG(14:1(9Z)/22:6(4Z,7Z,10Z,13Z,16Z,19Z)/18:2(9Z,12Z)); TG(14:1(9Z)/22:6(4Z,7Z,10Z,13Z,16Z,19Z)/18:3(6Z,9Z,12Z)); TG(14:1(9Z)/22:6(4Z,7Z,10Z,13Z,16Z,19Z)/20:2n6); TG(14:1(9Z)/22:6(4Z,7Z,10Z,13Z,16Z,19Z)/20:3n6); TG(14:1(9Z)/22:6(4Z,7Z,10Z,13Z,16Z,19Z)/20:4(5Z,8Z,11Z,14Z)); TG(14:1(9Z)/22:6(4Z,7Z,10Z,13Z,16Z,19Z)/22:2(13Z,16Z)); TG(14:1(9Z)/22:6(4Z,7Z,10Z,13Z,16Z,19Z)/22:4(7Z,10Z,13Z,16Z)); TG(14:1(9Z)/22:6(4Z,7Z,10Z,13Z,16Z,19Z)/22:5(4Z,7Z,10Z,13Z,16Z)); TG(14:1(9Z)/22:6(4Z,7Z,10Z,13Z,16Z,19Z)/18:3(9Z,12Z,15Z)); TG(14:1(9Z)/22:6(4Z,7Z,10Z,13Z,16Z,19Z)/18:4(6Z,9Z,12Z,15Z)); TG(14:1(9Z)/22:6(4Z,7Z,10Z,13Z,16Z,19Z)/20:4(8Z,11Z,14Z,17Z)); TG(14:1(9Z)/22:6(4Z,7Z,10Z,13Z,16Z,19Z)/20:5(5Z,8Z,11Z,14Z,17Z)); TG(14:1(9Z)/22:6(4Z,7Z,10Z,13Z,16Z,19Z)/22:5(7Z,10Z,13Z,16Z,19Z)); TG(14:1(9Z)/22:6(4Z,7Z,10Z,13Z,16Z,19Z)/22:6(4Z,7Z,10Z,13Z,16Z,19Z)); TG(14:1(9Z)/22:6(4Z,7Z,10Z,13Z,16Z,19Z)/O-18:0); TG(14:1(9Z)/O-18:0/14:1(9Z)); TG(14:1(9Z)/O-18:0/16:1(9Z)); TG(14:1(9Z)/O-18:0/18:1(11Z)); TG(14:1(9Z)/O-18:0/18:1(9Z)); TG(14:1(9Z)/O-18:0/20:1(11Z)); TG(14:1(9Z)/O-18:0/20:3(5Z,8Z,11Z)); TG(14:1(9Z)/O-18:0/22:1(13Z)); TG(14:1(9Z)/O-18:0/24:1(15Z)); TG(14:1(9Z)/O-18:0/18:2(9Z,12Z)); TG(14:1(9Z)/O-18:0/18:3(6Z,9Z,12Z)); TG(14:1(9Z)/O-18:0/20:2n6); TG(14:1(9Z)/O-18:0/20:3n6); TG(14:1(9Z)/O-18:0/20:4(5Z,8Z,11Z,14Z)); TG(14:1(9Z)/O-18:0/22:2(13Z,16Z)); TG(14:1(9Z)/O-18:0/22:4(7Z,10Z,13Z,16Z)); TG(14:1(9Z)/O-18:0/22:5(4Z,7Z,10Z,13Z,16Z)); TG(14:1(9Z)/O-18:0/18:3(9Z,12Z,15Z)); TG(14:1(9Z)/O-18:0/18:4(6Z,9Z,12Z,15Z)); TG(14:1(9Z)/O-18:0/20:4(8Z,11Z,14Z,17Z)); TG(14:1(9Z)/O-18:0/20:5(5Z,8Z,11Z,14Z,17Z)); TG(14:1(9Z)/O-18:0/22:5(7Z,10Z,13Z,16Z,19Z)); TG(14:1(9Z)/O-18:0/22:6(4Z,7Z,10Z,13Z,16Z,19Z)); TG(16:1(9Z)/14:0/20:1(11Z)); TG(16:1(9Z)/14:0/20:3(5Z,8Z,11Z)); TG(16:1(9Z)/14:0/22:1(13Z)); TG(16:1(9Z)/14:0/24:1(15Z)); TG(16:1(9Z)/14:0/18:3(6Z,9Z,12Z)); TG(16:1(9Z)/14:0/20:2n6); TG(16:1(9Z)/14:0/20:3n6); TG(16:1(9Z)/14:0/20:4(5Z,8Z,11Z,14Z)); TG(16:1(9Z)/14:0/22:2(13Z,16Z)); TG(16:1(9Z)/14:0/22:4(7Z,10Z,13Z,16Z)); TG(16:1(9Z)/14:0/22:5(4Z,7Z,10Z,13Z,16Z)); TG(16:1(9Z)/14:0/18:3(9Z,12Z,15Z)); TG(16:1(9Z)/14:0/18:4(6Z,9Z,12Z,15Z)); TG(16:1(9Z)/14:0/20:4(8Z,11Z,14Z,17Z)); TG(16:1(9Z)/14:0/20:5(5Z,8Z,11Z,14Z,17Z)); TG(16:1(9Z)/14:0/22:5(7Z,10Z,13Z,16Z,19Z)); TG(16:1(9Z)/14:0/22:6(4Z,7Z,10Z,13Z,16Z,19Z)); TG(16:1(9Z)/14:0/O-18:0); TG(16:1(9Z)/15:0/16:1(9Z)); TG(16:1(9Z)/15:0/18:1(11Z)); TG(16:1(9Z)/15:0/18:1(9Z)); TG(16:1(9Z)/15:0/20:1(11Z)); TG(16:1(9Z)/15:0/20:3(5Z,8Z,11Z)); TG(16:1(9Z)/15:0/22:1(13Z)); TG(16:1(9Z)/15:0/24:1(15Z)); TG(16:1(9Z)/15:0/18:2(9Z,12Z)); TG(16:1(9Z)/15:0/18:3(6Z,9Z,12Z)); TG(16:1(9Z)/15:0/20:2n6); TG(16:1(9Z)/15:0/20:3n6); TG(16:1(9Z)/15:0/20:4(5Z,8Z,11Z,14Z)); TG(16:1(9Z)/15:0/22:2(13Z,16Z)); TG(16:1(9Z)/15:0/22:4(7Z,10Z,13Z,16Z)); TG(16:1(9Z)/15:0/22:5(4Z,7Z,10Z,13Z,16Z)); TG(16:1(9Z)/15:0/18:3(9Z,12Z,15Z)); TG(16:1(9Z)/15:0/18:4(6Z,9Z,12Z,15Z)); TG(16:1(9Z)/15:0/20:4(8Z,11Z,14Z,17Z)); TG(16:1(9Z)/15:0/20:5(5Z,8Z,11Z,14Z,17Z)); TG(16:1(9Z)/15:0/22:5(7Z,10Z,13Z,16Z,19Z)); TG(16:1(9Z)/15:0/22:6(4Z,7Z,10Z,13Z,16Z,19Z)); TG(16:1(9Z)/15:0/O-18:0); TG(16:1(9Z)/16:0/16:1(9Z)); TG(16:1(9Z)/16:0/18:1(9Z)); TG(16:1(9Z)/16:0/20:1(11Z)); TG(16:1(9Z)/16:0/20:3(5Z,8Z,11Z)); TG(16:1(9Z)/16:0/22:1(13Z)); TG(16:1(9Z)/16:0/24:1(15Z)); TG(16:1(9Z)/16:0/18:2(9Z,12Z)); TG(16:1(9Z)/16:0/18:3(6Z,9Z,12Z)); TG(16:1(9Z)/16:0/20:2n6); TG(16:1(9Z)/16:0/20:3n6); TG(16:1(9Z)/16:0/20:4(5Z,8Z,11Z,14Z)); TG(16:1(9Z)/16:0/22:2(13Z,16Z)); TG(16:1(9Z)/16:0/22:4(7Z,10Z,13Z,16Z)); TG(16:1(9Z)/16:0/22:5(4Z,7Z,10Z,13Z,16Z)); TG(16:1(9Z)/16:0/18:4(6Z,9Z,12Z,15Z)); TG(16:1(9Z)/16:0/20:4(8Z,11Z,14Z,17Z)); TG(16:1(9Z)/16:0/20:5(5Z,8Z,11Z,14Z,17Z)); TG(16:1(9Z)/16:0/22:5(7Z,10Z,13Z,16Z,19Z)); TG(16:1(9Z)/16:0/22:6(4Z,7Z,10Z,13Z,16Z,19Z)); TG(16:1(9Z)/16:0/O-18:0); TG(16:1(9Z)/18:0/16:1(9Z)); TG(16:1(9Z)/18:0/20:3(5Z,8Z,11Z)); TG(16:1(9Z)/18:0/22:1(13Z)); TG(16:1(9Z)/18:0/24:1(15Z)); TG(16:1(9Z)/18:0/18:3(6Z,9Z,12Z)); TG(16:1(9Z)/18:0/20:2n6); TG(16:1(9Z)/18:0/20:3n6); TG(16:1(9Z)/18:0/22:2(13Z,16Z)); TG(16:1(9Z)/18:0/22:4(7Z,10Z,13Z,16Z)); TG(16:1(9Z)/18:0/22:5(4Z,7Z,10Z,13Z,16Z)); TG(16:1(9Z)/18:0/18:3(9Z,12Z,15Z)); TG(16:1(9Z)/18:0/18:4(6Z,9Z,12Z,15Z)); TG(16:1(9Z)/18:0/20:4(8Z,11Z,14Z,17Z)); TG(16:1(9Z)/18:0/20:5(5Z,8Z,11Z,14Z,17Z)); TG(16:1(9Z)/18:0/22:5(7Z,10Z,13Z,16Z,19Z)); TG(16:1(9Z)/18:0/22:6(4Z,7Z,10Z,13Z,16Z,19Z)); TG(16:1(9Z)/18:0/O-18:0); TG(16:1(9Z)/20:0/16:1(9Z)); TG(16:1(9Z)/20:0/18:1(11Z)); TG(16:1(9Z)/20:0/18:1(9Z)); TG(16:1(9Z)/20:0/20:3(5Z,8Z,11Z)); TG(16:1(9Z)/20:0/22:1(13Z)); TG(16:1(9Z)/20:0/24:1(15Z)); TG(16:1(9Z)/20:0/18:2(9Z,12Z)); TG(16:1(9Z)/20:0/18:3(6Z,9Z,12Z)); TG(16:1(9Z)/20:0/20:2n6); TG(16:1(9Z)/20:0/20:3n6); TG(16:1(9Z)/20:0/22:2(13Z,16Z)); TG(16:1(9Z)/20:0/22:4(7Z,10Z,13Z,16Z)); TG(16:1(9Z)/20:0/22:5(4Z,7Z,10Z,13Z,16Z)); TG(16:1(9Z)/20:0/18:3(9Z,12Z,15Z)); TG(16:1(9Z)/20:0/18:4(6Z,9Z,12Z,15Z)); TG(16:1(9Z)/20:0/20:4(8Z,11Z,14Z,17Z)); TG(16:1(9Z)/20:0/20:5(5Z,8Z,11Z,14Z,17Z)); TG(16:1(9Z)/20:0/22:5(7Z,10Z,13Z,16Z,19Z)); TG(16:1(9Z)/20:0/22:6(4Z,7Z,10Z,13Z,16Z,19Z)); TG(16:1(9Z)/20:0/O-18:0); TG(16:1(9Z)/22:0/16:1(9Z)); TG(16:1(9Z)/22:0/18:1(11Z)); TG(16:1(9Z)/22:0/18:1(9Z)); TG(16:1(9Z)/22:0/20:1(11Z)); TG(16:1(9Z)/22:0/20:3(5Z,8Z,11Z)); TG(16:1(9Z)/22:0/22:1(13Z)); TG(16:1(9Z)/22:0/24:1(15Z)); TG(16:1(9Z)/22:0/18:2(9Z,12Z)); TG(16:1(9Z)/22:0/18:3(6Z,9Z,12Z)); TG(16:1(9Z)/22:0/20:2n6); TG(16:1(9Z)/22:0/20:3n6); TG(16:1(9Z)/22:0/20:4(5Z,8Z,11Z,14Z)); TG(16:1(9Z)/22:0/22:2(13Z,16Z)); TG(16:1(9Z)/22:0/22:4(7Z,10Z,13Z,16Z)); TG(16:1(9Z)/22:0/22:5(4Z,7Z,10Z,13Z,16Z)); TG(16:1(9Z)/22:0/18:3(9Z,12Z,15Z)); TG(16:1(9Z)/22:0/18:4(6Z,9Z,12Z,15Z)); TG(16:1(9Z)/22:0/20:4(8Z,11Z,14Z,17Z)); TG(16:1(9Z)/22:0/20:5(5Z,8Z,11Z,14Z,17Z)); TG(16:1(9Z)/22:0/22:5(7Z,10Z,13Z,16Z,19Z)); TG(16:1(9Z)/22:0/22:6(4Z,7Z,10Z,13Z,16Z,19Z)); TG(16:1(9Z)/22:0/O-18:0); TG(16:1(9Z)/24:0/16:1(9Z)); TG(16:1(9Z)/24:0/18:1(11Z)); TG(16:1(9Z)/24:0/18:1(9Z)); TG(16:1(9Z)/24:0/20:1(11Z)); TG(16:1(9Z)/24:0/20:3(5Z,8Z,11Z)); TG(16:1(9Z)/24:0/22:1(13Z)); TG(16:1(9Z)/24:0/24:1(15Z)); TG(16:1(9Z)/24:0/18:2(9Z,12Z)); TG(16:1(9Z)/24:0/18:3(6Z,9Z,12Z)); TG(16:1(9Z)/24:0/20:2n6); TG(16:1(9Z)/24:0/20:3n6); TG(16:1(9Z)/24:0/20:4(5Z,8Z,11Z,14Z)); TG(16:1(9Z)/24:0/22:2(13Z,16Z)); TG(16:1(9Z)/24:0/22:4(7Z,10Z,13Z,16Z)); TG(16:1(9Z)/24:0/22:5(4Z,7Z,10Z,13Z,16Z)); TG(16:1(9Z)/24:0/18:3(9Z,12Z,15Z)); TG(16:1(9Z)/24:0/18:4(6Z,9Z,12Z,15Z)); TG(16:1(9Z)/24:0/20:4(8Z,11Z,14Z,17Z)); TG(16:1(9Z)/24:0/20:5(5Z,8Z,11Z,14Z,17Z)); TG(16:1(9Z)/24:0/22:5(7Z,10Z,13Z,16Z,19Z)); TG(16:1(9Z)/24:0/22:6(4Z,7Z,10Z,13Z,16Z,19Z)); TG(16:1(9Z)/24:0/O-18:0); TG(16:1(9Z)/14:1(9Z)/16:1(9Z)); TG(16:1(9Z)/14:1(9Z)/18:1(11Z)); TG(16:1(9Z)/14:1(9Z)/18:1(9Z)); TG(16:1(9Z)/14:1(9Z)/20:1(11Z)); TG(16:1(9Z)/14:1(9Z)/20:3(5Z,8Z,11Z)); TG(16:1(9Z)/14:1(9Z)/22:1(13Z)); TG(16:1(9Z)/14:1(9Z)/24:1(15Z)); TG(16:1(9Z)/14:1(9Z)/18:2(9Z,12Z)); TG(16:1(9Z)/14:1(9Z)/18:3(6Z,9Z,12Z)); TG(16:1(9Z)/14:1(9Z)/20:2n6); TG(16:1(9Z)/14:1(9Z)/20:3n6); TG(16:1(9Z)/14:1(9Z)/20:4(5Z,8Z,11Z,14Z)); TG(16:1(9Z)/14:1(9Z)/22:2(13Z,16Z)); TG(16:1(9Z)/14:1(9Z)/22:4(7Z,10Z,13Z,16Z)); TG(16:1(9Z)/14:1(9Z)/22:5(4Z,7Z,10Z,13Z,16Z)); TG(16:1(9Z)/14:1(9Z)/18:3(9Z,12Z,15Z)); TG(16:1(9Z)/14:1(9Z)/18:4(6Z,9Z,12Z,15Z)); TG(16:1(9Z)/14:1(9Z)/20:4(8Z,11Z,14Z,17Z)); TG(16:1(9Z)/14:1(9Z)/20:5(5Z,8Z,11Z,14Z,17Z)); TG(16:1(9Z)/14:1(9Z)/22:5(7Z,10Z,13Z,16Z,19Z)); TG(16:1(9Z)/14:1(9Z)/22:6(4Z,7Z,10Z,13Z,16Z,19Z)); TG(16:1(9Z)/14:1(9Z)/O-18:0); TG(16:1(9Z)/16:1(9Z)/18:1(11Z)); TG(16:1(9Z)/16:1(9Z)/20:3(5Z,8Z,11Z)); TG(16:1(9Z)/16:1(9Z)/22:1(13Z)); TG(16:1(9Z)/16:1(9Z)/24:1(15Z)); TG(16:1(9Z)/16:1(9Z)/18:3(6Z,9Z,12Z)); TG(16:1(9Z)/16:1(9Z)/20:2n6); TG(16:1(9Z)/16:1(9Z)/20:3n6); TG(16:1(9Z)/16:1(9Z)/22:2(13Z,16Z)); TG(16:1(9Z)/16:1(9Z)/22:4(7Z,10Z,13Z,16Z)); TG(16:1(9Z)/16:1(9Z)/22:5(4Z,7Z,10Z,13Z,16Z)); TG(16:1(9Z)/16:1(9Z)/18:3(9Z,12Z,15Z)); TG(16:1(9Z)/16:1(9Z)/18:4(6Z,9Z,12Z,15Z)); TG(16:1(9Z)/16:1(9Z)/20:4(8Z,11Z,14Z,17Z)); TG(16:1(9Z)/16:1(9Z)/20:5(5Z,8Z,11Z,14Z,17Z)); TG(16:1(9Z)/16:1(9Z)/22:5(7Z,10Z,13Z,16Z,19Z)); TG(16:1(9Z)/16:1(9Z)/22:6(4Z,7Z,10Z,13Z,16Z,19Z)); TG(16:1(9Z)/16:1(9Z)/O-18:0); TG(16:1(9Z)/18:1(11Z)/16:1(9Z)); TG(16:1(9Z)/18:1(11Z)/18:1(11Z)); TG(16:1(9Z)/18:1(11Z)/18:1(9Z)); TG(16:1(9Z)/18:1(11Z)/20:1(11Z)); TG(16:1(9Z)/18:1(11Z)/20:3(5Z,8Z,11Z)); TG(16:1(9Z)/18:1(11Z)/22:1(13Z)); TG(16:1(9Z)/18:1(11Z)/24:1(15Z)); TG(16:1(9Z)/18:1(11Z)/18:2(9Z,12Z)); TG(16:1(9Z)/18:1(11Z)/18:3(6Z,9Z,12Z)); TG(16:1(9Z)/18:1(11Z)/20:2n6); TG(16:1(9Z)/18:1(11Z)/20:3n6); TG(16:1(9Z)/18:1(11Z)/20:4(5Z,8Z,11Z,14Z)); TG(16:1(9Z)/18:1(11Z)/22:2(13Z,16Z)); TG(16:1(9Z)/18:1(11Z)/22:4(7Z,10Z,13Z,16Z)); TG(16:1(9Z)/18:1(11Z)/22:5(4Z,7Z,10Z,13Z,16Z)); TG(16:1(9Z)/18:1(11Z)/18:3(9Z,12Z,15Z)); TG(16:1(9Z)/18:1(11Z)/18:4(6Z,9Z,12Z,15Z))